One subsystem of iYali_411 (rhto-GEM), a genome-scale metabolic model of Yarrowia lipolytica: 401 reactions and 245 genes (part 4 of 4).

304. O-acetylhomoserine (thiol)-lyase, EC 2.5.1.47, 2.5.1.49
   methanethiol + O-acetyl-L-homoserine -> acetate + H+ + L-methionine  (cytoplasm)
   Genes: YALI0D25168g
   Evidence: PMID 15042590
   KEGG R00651
   Note: Reaction included due to orthology and bidirectional BLAST with S. cerevisiae gene, added by getModelFromHomology

305. O-acetylhomoserine (thiol)-lyase, EC 2.5.1.47, 2.5.1.49
   hydrogen sulfide + O-acetyl-L-homoserine -> acetate + H+ + L-homocysteine  (cytoplasm)
   Genes: YALI0D25168g
   Evidence: PMID 15042590
   KEGG R01287
   Note: Reaction included due to orthology and bidirectional BLAST with S. cerevisiae gene, added by getModelFromHomology

306. porphobilinogen synthase, EC 4.2.1.24
   2 5-aminolevulinate -> H+ + 2 H2O + porphobilinogen  (cytoplasm)
   Genes: YALI0F20790g
   KEGG R00036
   Note: Reaction included due to orthology and bidirectional BLAST with S. cerevisiae gene, added by getModelFromHomology

307. hydroxymethylbilane synthase, EC 2.5.1.61
   H2O + 4 porphobilinogen -> 4 ammonium + preuroporphyrinogen  (cytoplasm)
   Genes: YALI0F26609g
   Note: Reaction included due to orthology and bidirectional BLAST with S. cerevisiae gene, added by getModelFromHomology

308. uroporphyrinogen-III synthase, EC 4.2.1.75
   preuroporphyrinogen -> H2O + uroporphyrinogen III  (cytoplasm)
   Genes: YALI0F09449g
   KEGG R03165
   Note: Reaction included due to orthology with S. cerevisiae gene, added by getModelFromHomology

309. uroporphyrinogen decarboxylase (uroporphyrinogen III), EC 4.1.1.37
   4 H+ + uroporphyrinogen III -> 4 CO2 + coproporphyrinogen III  (cytoplasm)
   Genes: YALI0C01716g
   KEGG R03197
   Note: Reaction included due to orthology and bidirectional BLAST with S. cerevisiae gene, added by getModelFromHomology

310. coproporphyrinogen oxidase (O2 required), EC 1.3.3.3
   coproporphyrinogen III + 2 H+ + oxygen -> 2 CO2 + 2 H2O + protoporphyrinogen  (cytoplasm)
   Genes: YALI0E29975g
   KEGG R03220
   Note: Reaction included due to orthology and bidirectional BLAST with S. cerevisiae gene, added by getModelFromHomology

311. proline oxidase (NAD), EC 1.5.5.2
   FAD + L-proline -> 1-pyrroline-5-carboxylate + FADH2  (mitochondrion)
   Genes: YALI0B09625g
   Note: Reaction included due to orthology with S. cerevisiae gene, added by getModelFromHomology

312. protoporphyrinogen oxidase, EC 1.3.3.4
   3 oxygen + 2 protoporphyrinogen -> 6 H2O + 2 protoporphyrin  (mitochondrion)
   Genes: YALI0D23331g
   KEGG R03222
   Note: Reaction included due to orthology with S. cerevisiae gene, added by getModelFromHomology

313. ferrochelatase, EC 4.99.1.1
   iron + protoporphyrin -> ferroheme b + 2 H+  (mitochondrion)
   Genes: YALI0F19470g
   KEGG R00310
   Note: Reaction included due to orthology and bidirectional BLAST with S. cerevisiae gene, added by getModelFromHomology

314. Heme O synthase, EC 2.5.1.-
   farnesyl diphosphate + ferroheme b + H2O -> diphosphate + heme o  (mitochondrion)
   Genes: YALI0F23727g
   Evidence: PMID 11788607
   KEGG R07411
   Note: Reaction included due to orthology and bidirectional BLAST with S. cerevisiae gene, added by getModelFromHomology

315. purine-nucleoside phosphorylase, EC 2.4.2.1, 2.4.2.28, 3.2.2.3
   nicotinamide ribose + phosphate -> alpha-D-ribose 1-phosphate + H+ + nicotinamide  (cytoplasm)
   Genes: YALI0F03597g and YALI0B13420g and YALI0F30129g
   Evidence: PMID 17482543
   Note: Reaction included due to orthology and bidirectional BLAST with S. cerevisiae gene, added by getModelFromHomology

316. guanosine phosphorylase, EC 2.4.2.1
   guanosine + phosphate <-> alpha-D-ribose 1-phosphate + guanine  (cytoplasm)
   Genes: YALI0F30129g
   Evidence: PMID 23670538
   Note: Reaction included due to orthology and bidirectional BLAST with S. cerevisiae gene, added by getModelFromHomology

317. inosine phosphorylase, EC 2.4.2.1
   inosine + phosphate <-> alpha-D-ribose 1-phosphate + hypoxanthine  (cytoplasm)
   Genes: YALI0F30129g
   Evidence: PMID 23670538
   Note: Reaction included due to orthology and bidirectional BLAST with S. cerevisiae gene, added by getModelFromHomology

318. guanosine phosphorylase, EC 2.4.2.1
   guanosine + phosphate <-> alpha-D-ribose 1-phosphate + guanine  (mitochondrion)
   Genes: YALI0F30129g
   Evidence: PMID 23670538
   Note: Reaction included due to orthology and bidirectional BLAST with S. cerevisiae gene, added by getModelFromHomology

319. pyrroline-5-carboxylate reductase, EC 1.5.1.2
   1-pyrroline-5-carboxylate + 2 H+ + NADPH -> L-proline + NADP(+)  (cytoplasm)
   Genes: YALI0B14399g
   Note: Reaction included due to orthology with S. cerevisiae gene, added by getModelFromHomology

320. riboflavin kinase, EC 2.7.1.26
   ATP + riboflavin -> ADP + FMN + H+  (mitochondrion)
   Genes: YALI0B01826g
   KEGG R00549
   Note: Reaction included due to orthology with S. cerevisiae gene, added by getModelFromHomology

321. S-adenosyl-L-methionine:3-hexaprenyl-4,5-dihydroxylate O-methyltransferase, EC 1.14.13.-, 2.1.1.114, 2.1.1.201, 2.1.1.64, 2.7.-.-
   3-hexaprenyl-4,5-dihydroxybenzoic acid + S-adenosyl-L-methionine -> 3-hexaprenyl-4-hydroxy-5-methoxybenzoic acid + H+ + S-adenosyl-L-homocysteine  (mitochondrion)
   Genes: YALI0F27247g and YALI0B15664g and YALI0A09042g and YALI0F27313g and YALI0C18205g and YALI0B15884g and YALI0E15224g
   Evidence: PMID 15792955
   KEGG R04711
   Note: Reaction included due to orthology and bidirectional BLAST with S. cerevisiae gene, added by getModelFromHomology, manual curated grRules

322. squalene epoxidase (NAD), EC 1.14.14.17
   H+ + NADH + oxygen + squalene -> (S)-2,3-epoxysqualene + H2O + NAD  (endoplasmic reticulum)
   Genes: YALI0E15730g
   Evidence: PMID 10622712
   Note: Reaction included due to orthology and bidirectional BLAST with S. cerevisiae gene, added by getModelFromHomology

323. squalene epoxidase (NADP), EC 1.14.14.17
   H+ + NADPH + oxygen + squalene -> (S)-2,3-epoxysqualene + H2O + NADP(+)  (endoplasmic reticulum)
   Genes: YALI0E15730g
   Evidence: PMID 10622712
   KEGG R02874
   Note: Reaction included due to orthology and bidirectional BLAST with S. cerevisiae gene, added by getModelFromHomology

324. tetrahydrofolate aminomethyltransferase, EC 1.4.4.2, 1.8.1.4, 2.1.2.10
   5,10-methenyl-THF + H2O -> 5-formyltetrahydrofolic acid + H+  (mitochondrion)
   Genes: YALI0E00242g and YALI0F02849g and YALI0D20768g and YALI0A09856g
   Note: Reaction included due to orthology and bidirectional BLAST with S. cerevisiae gene, added by getModelFromHomology, manual curated grRules

325. trans-pentaprenyltranstransferase, EC 2.5.1.-
   isopentenyl diphosphate + pentaprenyl diphosphate -> diphosphate + hexaprenyl diphosphate  (mitochondrion)
   Genes: YALI0C18755g
   Evidence: PMID 2198286
   KEGG R05613
   Note: Reaction included due to orthology and bidirectional BLAST with S. cerevisiae gene, added by getModelFromHomology

326. hydroxybenzoate octaprenyltransferase, EC 2.5.1.39
   4-hydroxybenzoate + hexaprenyl diphosphate -> 3-hexaprenyl-4-hydroxybenzoic acid + diphosphate  (mitochondrion)
   Genes: YALI0F05610g
   KEGG R05616
   Note: Reaction included due to orthology and bidirectional BLAST with S. cerevisiae gene, added by getModelFromHomology

327. UDPglucose 4-epimerase, EC 5.1.3.2, 5.1.3.3
   UDP-D-glucose <-> UDP-D-galactose  (cytoplasm)
   Genes: YALI0E26829g
   Note: Reaction included due to orthology and bidirectional BLAST with S. cerevisiae gene, added by getModelFromHomology

328. elongase I (3-oxotetradecanoyl-CoA), EC 2.3.1.199
   lauroyl-CoA + malonyl-CoA + H+ -> CO2 + CoA + 3-oxotetradecanoyl-CoA  (endoplasmic reticulum membrane)
   Genes: YALI0B20196g
   Evidence: PMID 22345606
   Note: Reaction included due to bidirectional BLAST with S. cerevisiae gene, added by getModelFromHomology

329. B-ketoacyl-CoA reductase ((S)-3-hydroxytetradecanoyl-CoA), EC 1.1.1.330
   H+ + 3-oxotetradecanoyl-CoA + NADPH -> NADP(+) + (S)-3-hydroxytetradecanoyl-CoA  (endoplasmic reticulum membrane)
   Genes: YALI0A06787g
   Evidence: PMID 22345606
   Note: Reaction included due to orthology and bidirectional BLAST with S. cerevisiae gene, added by getModelFromHomology

330. B-hydroxyacyl-CoA dehydratase (trans-tetradec-2-enoyl-CoA), EC 4.2.1.134
   (S)-3-hydroxytetradecanoyl-CoA <-> H2O + trans-tetradec-2-enoyl-CoA  (endoplasmic reticulum membrane)
   Genes: YALI0F11935g
   Evidence: PMID 22345606
   Note: Reaction included due to orthology with S. cerevisiae gene, added by getModelFromHomology

331. trans-2-enoyl-CoA reductase (n-C14:0CoA), EC 1.3.1.93
   H+ + NADPH + trans-tetradec-2-enoyl-CoA -> myristoyl-CoA + NADP(+)  (endoplasmic reticulum membrane)
   Genes: YALI0A04983g
   Evidence: PMID 22345606
   Note: Reaction included due to orthology with S. cerevisiae gene, added by getModelFromHomology

332. elongase I (3-oxopalmitoyl-CoA), EC 2.3.1.199
   malonyl-CoA + H+ + myristoyl-CoA -> CO2 + CoA + 3-oxopalmitoyl-CoA  (endoplasmic reticulum membrane)
   Genes: YALI0B20196g
   Evidence: PMID 22345606
   Note: Reaction included due to bidirectional BLAST with S. cerevisiae gene, added by getModelFromHomology

333. B-ketoacyl-CoA reductase ((S)-3-hydroxypalmitoyl-CoA), EC 1.1.1.330
   H+ + 3-oxopalmitoyl-CoA + NADPH -> NADP(+) + (S)-3-hydroxypalmitoyl-CoA  (endoplasmic reticulum membrane)
   Genes: YALI0A06787g
   Evidence: PMID 22345606
   Note: Reaction included due to orthology and bidirectional BLAST with S. cerevisiae gene, added by getModelFromHomology

334. B-hydroxyacyl-CoA dehydratase (trans-hexadec-2-enoyl-CoA), EC 4.2.1.134
   (S)-3-hydroxypalmitoyl-CoA <-> H2O + trans-hexadec-2-enoyl-CoA  (endoplasmic reticulum membrane)
   Genes: YALI0F11935g
   Evidence: PMID 22345606
   Note: Reaction included due to orthology with S. cerevisiae gene, added by getModelFromHomology

335. trans-2-enoyl-CoA reductase (n-C16:0CoA), EC 1.3.1.93
   H+ + NADPH + trans-hexadec-2-enoyl-CoA -> palmitoyl-CoA + NADP(+)  (endoplasmic reticulum membrane)
   Genes: YALI0A04983g
   Evidence: PMID 22345606
   Note: Reaction included due to orthology with S. cerevisiae gene, added by getModelFromHomology

336. elongase II (3-oxooctadecanoyl-CoA), EC 2.3.1.199
   malonyl-CoA + H+ + palmitoyl-CoA -> CO2 + CoA + 3-oxooctadecanoyl-CoA  (endoplasmic reticulum membrane)
   Genes: YALI0B20196g
   Evidence: PMID 22345606
   Note: Reaction included due to bidirectional BLAST with S. cerevisiae gene, added by getModelFromHomology

337. B-ketoacyl-CoA reductase (3-hydroxyoctadecanoyl-CoA), EC 1.1.1.330
   H+ + 3-oxooctadecanoyl-CoA + NADPH -> NADP(+) + 3-hydroxyoctadecanoyl-CoA  (endoplasmic reticulum membrane)
   Genes: YALI0A06787g
   Evidence: PMID 22345606
   Note: Reaction included due to orthology and bidirectional BLAST with S. cerevisiae gene, added by getModelFromHomology

338. B-hydroxyacyl-CoA dehydratase (trans-octadec-2-enoyl-CoA), EC 4.2.1.134
   3-hydroxyoctadecanoyl-CoA <-> H2O + trans-octadec-2-enoyl-CoA  (endoplasmic reticulum membrane)
   Genes: YALI0F11935g
   Evidence: PMID 22345606
   Note: Reaction included due to orthology with S. cerevisiae gene, added by getModelFromHomology

339. trans-2-enoyl-CoA reductase (n-C18:0CoA), EC 1.3.1.93
   H+ + NADPH + trans-octadec-2-enoyl-CoA -> stearoyl-CoA + NADP(+)  (endoplasmic reticulum membrane)
   Genes: YALI0A04983g
   Evidence: PMID 22345606
   Note: Reaction included due to orthology with S. cerevisiae gene, added by getModelFromHomology

340. elongase II or III (3-oxoicosanoyl-CoA), EC 2.3.1.199
   malonyl-CoA + H+ + stearoyl-CoA -> CO2 + CoA + 3-oxoicosanoyl-CoA  (endoplasmic reticulum membrane)
   Genes: YALI0B20196g
   Evidence: PMID 22345606
   Note: Reaction included due to orthology and bidirectional BLAST with S. cerevisiae gene, added by getModelFromHomology

341. B-ketoacyl-CoA reductase (3-hydroxyicosanoyl-CoA), EC 1.1.1.330
   H+ + 3-oxoicosanoyl-CoA + NADPH -> NADP(+) + 3-hydroxyicosanoyl-CoA  (endoplasmic reticulum membrane)
   Genes: YALI0A06787g
   Evidence: PMID 22345606
   Note: Reaction included due to orthology and bidirectional BLAST with S. cerevisiae gene, added by getModelFromHomology

342. B-hydroxyacyl-CoA dehydratase (trans-icos-2-enoyl-CoA), EC 4.2.1.134
   3-hydroxyicosanoyl-CoA <-> H2O + trans-icos-2-enoyl-CoA  (endoplasmic reticulum membrane)
   Genes: YALI0F11935g
   Evidence: PMID 22345606
   Note: Reaction included due to orthology with S. cerevisiae gene, added by getModelFromHomology

343. trans-2-enoyl-CoA reductase (n-C20:0CoA), EC 1.3.1.93
   H+ + NADPH + trans-icos-2-enoyl-CoA -> icosanoyl-CoA + NADP(+)  (endoplasmic reticulum membrane)
   Genes: YALI0A04983g
   Evidence: PMID 22345606
   Note: Reaction included due to orthology with S. cerevisiae gene, added by getModelFromHomology

344. elongase II or III (3-oxodocosanoyl-CoA), EC 2.3.1.199
   malonyl-CoA + H+ + icosanoyl-CoA -> CO2 + CoA + 3-oxodocosanoyl-CoA  (endoplasmic reticulum membrane)
   Genes: YALI0B20196g
   Evidence: PMID 22345606
   Note: Reaction included due to orthology and bidirectional BLAST with S. cerevisiae gene, added by getModelFromHomology

345. B-ketoacyl-CoA reductase (3-hydroxydocosanoyl-CoA), EC 1.1.1.330
   H+ + 3-oxodocosanoyl-CoA + NADPH -> NADP(+) + 3-hydroxydocosanoyl-CoA  (endoplasmic reticulum membrane)
   Genes: YALI0A06787g
   Evidence: PMID 22345606
   Note: Reaction included due to orthology and bidirectional BLAST with S. cerevisiae gene, added by getModelFromHomology

346. B-hydroxyacyl-CoA dehydratase (trans-docos-2-enoyl-CoA), EC 4.2.1.134
   3-hydroxydocosanoyl-CoA <-> H2O + trans-docos-2-enoyl-CoA  (endoplasmic reticulum membrane)
   Genes: YALI0F11935g
   Evidence: PMID 22345606
   Note: Reaction included due to orthology with S. cerevisiae gene, added by getModelFromHomology

347. trans-2-enoyl-CoA reductase (n-C22:0CoA), EC 1.3.1.93
   H+ + NADPH + trans-docos-2-enoyl-CoA -> docosanoyl-CoA + NADP(+)  (endoplasmic reticulum membrane)
   Genes: YALI0A04983g
   Evidence: PMID 22345606
   Note: Reaction included due to orthology with S. cerevisiae gene, added by getModelFromHomology

348. elongase II or III (3-oxotetracosanoyl-CoA), EC 2.3.1.199
   malonyl-CoA + H+ + docosanoyl-CoA -> CO2 + CoA + 3-oxotetracosanoyl-CoA  (endoplasmic reticulum membrane)
   Genes: YALI0B20196g
   Evidence: PMID 22345606
   Note: Reaction included due to orthology and bidirectional BLAST with S. cerevisiae gene, added by getModelFromHomology

349. B-ketoacyl-CoA reductase (3-hydroxytetracosanoyl-CoA), EC 1.1.1.330
   H+ + 3-oxotetracosanoyl-CoA + NADPH -> NADP(+) + 3-hydroxytetracosanoyl-CoA  (endoplasmic reticulum membrane)
   Genes: YALI0A06787g
   Evidence: PMID 22345606
   Note: Reaction included due to orthology and bidirectional BLAST with S. cerevisiae gene, added by getModelFromHomology

350. B-hydroxyacyl-CoA dehydratase (trans-tetracos-2-enoyl-CoA), EC 4.2.1.134
   3-hydroxytetracosanoyl-CoA <-> H2O + trans-tetracos-2-enoyl-CoA  (endoplasmic reticulum membrane)
   Genes: YALI0F11935g
   Evidence: PMID 22345606
   Note: Reaction included due to orthology with S. cerevisiae gene, added by getModelFromHomology

351. trans-2-enoyl-CoA reductase (n-C24:0CoA), EC 1.3.1.93
   H+ + NADPH + trans-tetracos-2-enoyl-CoA -> tetracosanoyl-CoA + NADP(+)  (endoplasmic reticulum membrane)
   Genes: YALI0A04983g
   Evidence: PMID 22345606
   Note: Reaction included due to orthology with S. cerevisiae gene, added by getModelFromHomology

352. elongase III (3-oxohexacosanoyl-CoA), EC 2.3.1.199
   malonyl-CoA + H+ + tetracosanoyl-CoA -> CO2 + CoA + 3-oxohexacosanoyl-CoA  (endoplasmic reticulum membrane)
   Genes: YALI0B20196g
   Evidence: PMID 22345606
   Note: Reaction included due to orthology and bidirectional BLAST with S. cerevisiae gene, added by getModelFromHomology

353. B-ketoacyl-CoA reductase ((S)-3-hydroxyhexacosanoyl-CoA), EC 1.1.1.330
   H+ + 3-oxohexacosanoyl-CoA + NADPH -> NADP(+) + (S)-3-hydroxyhexacosanoyl-CoA  (endoplasmic reticulum membrane)
   Genes: YALI0A06787g
   Evidence: PMID 22345606
   Note: Reaction included due to orthology and bidirectional BLAST with S. cerevisiae gene, added by getModelFromHomology

354. B-hydroxyacyl-CoA dehydratase (trans-hexacos-2-enoyl-CoA), EC 4.2.1.134
   (S)-3-hydroxyhexacosanoyl-CoA <-> H2O + trans-hexacos-2-enoyl-CoA  (endoplasmic reticulum membrane)
   Genes: YALI0F11935g
   Evidence: PMID 22345606
   Note: Reaction included due to orthology with S. cerevisiae gene, added by getModelFromHomology

355. trans-2-enoyl-CoA reductase (n-C26:0CoA), EC 1.3.1.93
   H+ + NADPH + trans-hexacos-2-enoyl-CoA -> NADP(+) + hexacosanoyl-CoA  (endoplasmic reticulum membrane)
   Genes: YALI0A04983g
   Evidence: PMID 22345606
   Note: Reaction included due to orthology with S. cerevisiae gene, added by getModelFromHomology

356. peroxisomal acyl-CoA thioesterase (16:1), EC 3.1.2.2
   H2O + palmitoleoyl-CoA -> CoA + H+ + palmitoleate  (peroxisome)
   Genes: YALI0F14729g
   Evidence: PMID 16490786
   Note: Reaction included due to orthology with S. cerevisiae gene, added by getModelFromHomology

357. peroxisomal acyl-CoA thioesterase (18:1), EC 3.1.2.2
   H2O + oleoyl-CoA -> CoA + H+ + oleate  (peroxisome)
   Genes: YALI0F14729g
   Evidence: PMID 16490786
   Note: Reaction included due to orthology with S. cerevisiae gene, added by getModelFromHomology

358. acyl-CoA oxidase (palmitoleoyl-CoA), EC 1.3.3.6
   oxygen + palmitoleoyl-CoA -> hydrogen peroxide + trans-2,cis-9-hexadecadienoyl-CoA  (peroxisome)
   Genes: YALI0E32835g or YALI0E06567g or YALI0D24750g or YALI0C23859g or YALI0E27654g or YALI0F10857g
   Evidence: PMID 12697341
   Note: POX2, POX4, POX5

359. acyl-CoA oxidase (oleoyl-CoA), EC 1.3.3.6
   oleoyl-CoA + oxygen -> hydrogen peroxide + trans-2,cis-9-octadecadienoyl-CoA  (peroxisome)
   Genes: YALI0E32835g or YALI0E06567g or YALI0D24750g or YALI0C23859g or YALI0E27654g or YALI0F10857g
   Evidence: PMID 12697341
   Note: POX2, POX4, POX5

360. acetyl-CoA C-acyltransferase (acetyl-CoA), EC 2.3.1.16
   CoA + acetoacetyl-CoA -> 2 acetyl-CoA  (peroxisome)
   Genes: YALI0E18568g
   Evidence: PMID 12697341
   Note: Reaction included due to orthology and bidirectional BLAST with S. cerevisiae gene, added by getModelFromHomology

361. acetyl-CoA C-acyltransferase (butanoyl-CoA), EC 2.3.1.16
   CoA + 3-oxohexanoyl-CoA -> acetyl-CoA + butanoyl-CoA  (peroxisome)
   Genes: YALI0E18568g
   Evidence: PMID 12697341
   Note: Reaction included due to orthology and bidirectional BLAST with S. cerevisiae gene, added by getModelFromHomology

362. peroxisomal acyl-CoA thioesterase (4:0), EC 3.1.2.2
   H2O + butanoyl-CoA -> CoA + H+ + butyrate  (peroxisome)
   Genes: YALI0F14729g
   Evidence: PMID 16490786
   Note: Reaction included due to orthology with S. cerevisiae gene, added by getModelFromHomology

363. acyl-CoA oxidase (butanoyl-CoA), EC 1.3.3.6
   oxygen + butanoyl-CoA -> hydrogen peroxide + trans-but-2-enoyl-CoA  (peroxisome)
   Genes: YALI0D24750g or YALI0D27654g or YALI0C23859g
   Evidence: PMID 12697341
   Note: POX3, POX4, POX5

364. acetyl-CoA C-acyltransferase (hexanoyl-CoA), EC 2.3.1.16
   CoA + 3-oxooctanoyl-CoA -> acetyl-CoA + hexanoyl-CoA  (peroxisome)
   Genes: YALI0E18568g
   Evidence: PMID 12697341
   Note: Reaction included due to orthology and bidirectional BLAST with S. cerevisiae gene, added by getModelFromHomology

365. peroxisomal acyl-CoA thioesterase (6:0), EC 3.1.2.2
   H2O + hexanoyl-CoA -> CoA + H+ + hexanoate  (peroxisome)
   Genes: YALI0F14729g
   Evidence: PMID 16490786
   Note: Reaction included due to orthology with S. cerevisiae gene, added by getModelFromHomology

366. acyl-CoA oxidase (hexanoyl-CoA), EC 1.3.3.6
   oxygen + hexanoyl-CoA -> hydrogen peroxide + trans-hex-2-enoyl-CoA  (peroxisome)
   Genes: YALI0D24750g or YALI0D27654g or YALI0C23859g
   Evidence: PMID 12697341
   Note: POX3, POX4, POX5

367. acetyl-CoA C-acyltransferase (stearoyl-CoA), EC 2.3.1.16
   CoA + 3-oxoicosanoyl-CoA -> acetyl-CoA + stearoyl-CoA  (peroxisome)
   Genes: YALI0E18568g
   Evidence: PMID 12697341
   Note: Reaction included due to orthology and bidirectional BLAST with S. cerevisiae gene, added by getModelFromHomology

368. acyl-CoA oxidase (octadecanoyl-CoA), EC 1.3.3.6
   oxygen + stearoyl-CoA -> hydrogen peroxide + trans-octadec-2-enoyl-CoA  (peroxisome)
   Genes: YALI0D24750g

369. peroxisomal acyl-CoA thioesterase, EC 3.1.2.2
   H2O + stearoyl-CoA -> CoA + H+ + stearate  (peroxisome)
   Genes: YALI0F14729g
   Evidence: PMID 10092594
   KEGG R08174
   Note: Reaction included due to orthology with S. cerevisiae gene, added by getModelFromHomology

370. acetyl-CoA C-acyltransferase (icosanoyl-CoA), EC 2.3.1.16
   CoA + 3-oxodocosanoyl-CoA -> acetyl-CoA + icosanoyl-CoA  (peroxisome)
   Genes: YALI0E18568g
   Evidence: PMID 12697341
   Note: Reaction included due to orthology and bidirectional BLAST with S. cerevisiae gene, added by getModelFromHomology

371. acyl-CoA oxidase (icosanoyl-CoA), EC 1.3.3.6
   oxygen + icosanoyl-CoA -> hydrogen peroxide + trans-icos-2-enoyl-CoA  (peroxisome)
   Genes: YALI0E32835g or YALI0E06567g or YALI0D24750g or YALI0C23859g or YALI0E27654g or YALI0F10857g
   Evidence: PMID 12697341
   Note: POX2, POX4, POX5

372. acetyl-CoA C-acyltransferase (docosanoyl-CoA), EC 2.3.1.16
   CoA + 3-oxotetracosanoyl-CoA -> acetyl-CoA + docosanoyl-CoA  (peroxisome)
   Genes: YALI0E18568g
   Evidence: PMID 12697341
   Note: Reaction included due to orthology and bidirectional BLAST with S. cerevisiae gene, added by getModelFromHomology

373. acyl-CoA oxidase (docosanoyl-CoA), EC 1.3.3.6
   oxygen + docosanoyl-CoA -> hydrogen peroxide + trans-docos-2-enoyl-CoA  (peroxisome)
   Genes: YALI0E32835g or YALI0E06567g or YALI0D24750g or YALI0C23859g or YALI0E27654g or YALI0F10857g
   Evidence: PMID 12697341
   Note: POX2, POX4, POX5

374. acetyl-CoA C-acyltransferase (cis-tetradec-7-enoyl-CoA), EC 2.3.1.16
   CoA + 3-oxo-cis-hexadec-9-enoyl-CoA -> acetyl-CoA + cis-tetradec-7-enoyl-CoA  (peroxisome)
   Genes: YALI0E18568g
   Evidence: PMID 12697341
   Note: Reaction included due to orthology and bidirectional BLAST with S. cerevisiae gene, added by getModelFromHomology

375. acyl-CoA oxidase (cis-tetradec-7-enoyl-CoA), EC 1.3.3.6
   oxygen + cis-tetradec-7-enoyl-CoA -> hydrogen peroxide + trans-2,cis-7-tetradecadienoyl-CoA  (peroxisome)
   Genes: YALI0E32835g or YALI0E06567g or YALI0D24750g or YALI0C23859g or YALI0E27654g or YALI0F10857g
   Evidence: PMID 12697341
   Note: POX2, POX4, POX5

376. acetyl-CoA C-acyltransferase (cis-dodec-5-enoyl-CoA), EC 2.3.1.16
   CoA + 3-oxo-cis-tetradec-7-enoyl-CoA -> acetyl-CoA + cis-dodec-5-enoyl-CoA  (peroxisome)
   Genes: YALI0E18568g
   Evidence: PMID 12697341
   Note: Reaction included due to orthology and bidirectional BLAST with S. cerevisiae gene, added by getModelFromHomology

377. acyl-CoA oxidase (cis-dodec-5-enoyl-CoA), EC 1.3.3.6
   oxygen + cis-dodec-5-enoyl-CoA -> hydrogen peroxide + trans-2,cis-5-dodecadienoyl-CoA  (peroxisome)
   Genes: YALI0E32835g or YALI0E06567g or YALI0D24750g or YALI0C23859g or YALI0E27654g or YALI0F10857g
   Evidence: PMID 12697341
   Note: POX2, POX4, POX5

378. acetyl-CoA C-acyltransferase (cis-dec-3-enoyl-CoA), EC 2.3.1.16
   CoA + 3-oxo-cis-dodec-5-enoyl-CoA -> acetyl-CoA + cis-dec-3-enoyl-CoA  (peroxisome)
   Genes: YALI0E18568g
   Evidence: PMID 12697341
   Note: Reaction included due to orthology and bidirectional BLAST with S. cerevisiae gene, added by getModelFromHomology

379. acetyl-CoA C-acyltransferase (cis-hexadec-7-enoyl-CoA), EC 2.3.1.16
   CoA + 3-oxo-cis-octadec-9-enoyl-CoA -> acetyl-CoA + cis-hexadec-7-enoyl-CoA  (peroxisome)
   Genes: YALI0E18568g
   Evidence: PMID 12697341
   Note: Reaction included due to orthology and bidirectional BLAST with S. cerevisiae gene, added by getModelFromHomology

380. acyl-CoA oxidase (cis-hexadec-7-enoyl-CoA), EC 1.3.3.6
   oxygen + cis-hexadec-7-enoyl-CoA -> hydrogen peroxide + trans-2,cis-7-hexadecadienoyl-CoA  (peroxisome)
   Genes: YALI0E32835g or YALI0E06567g or YALI0D24750g or YALI0C23859g or YALI0E27654g or YALI0F10857g
   Evidence: PMID 12697341
   Note: POX2, POX4, POX5

381. acetyl-CoA C-acyltransferase (cis-tetradec-5-enoyl-CoA), EC 2.3.1.16
   CoA + 3-oxo-cis-hexadec-7-enoyl-CoA -> acetyl-CoA + cis-tetradec-5-enoyl-CoA  (peroxisome)
   Genes: YALI0E18568g
   Evidence: PMID 12697341
   Note: Reaction included due to orthology and bidirectional BLAST with S. cerevisiae gene, added by getModelFromHomology

382. acyl-CoA oxidase (cis-tetradec-5-enoyl-CoA), EC 1.3.3.6
   oxygen + cis-tetradec-5-enoyl-CoA -> hydrogen peroxide + trans-2,cis-5-tetradecadienoyl-CoA  (peroxisome)
   Genes: YALI0E32835g or YALI0E06567g or YALI0D24750g or YALI0C23859g or YALI0E27654g or YALI0F10857g
   Evidence: PMID 12697341
   Note: POX2, POX4, POX5

383. acetyl-CoA C-acyltransferase (cis-dodec-3-enoyl-CoA), EC 2.3.1.16
   CoA + 3-oxo-cis-tetradec-5-enoyl-CoA -> acetyl-CoA + cis-dodec-3-enoyl-CoA  (peroxisome)
   Genes: YALI0E18568g
   Evidence: PMID 12697341
   Note: Reaction included due to orthology and bidirectional BLAST with S. cerevisiae gene, added by getModelFromHomology

384. raffinose invertase, EC 5.3.1.16
   raffinose -> D-fructose + melibiose  (extracellular)
   Genes: YALI0F05192g
   Evidence: PMID 4967422
   Note: Reaction included due to orthology and bidirectional BLAST with S. cerevisiae gene, added by getModelFromHomology

385. DAG kinase, EC 2.7.1.174
   CTP + diglyceride -> H+ + CDP + phosphatidate  (endoplasmic reticulum membrane)
   Genes: YALI0F19052g
   Evidence: PMID 22345606
   Note: Reaction included due to bidirectional BLAST with S. cerevisiae gene, collapsed lipid metabolism

386. DGPP phosphatase, EC 3.1.3.4, 3.1.3.81
   H2O + 1,2-diacylglycerol 3-diphosphate -> phosphate + H+ + phosphatidate  (vacuolar membrane)
   Genes: YALI0B14531g
   Evidence: PMID 22345606
   Note: Reaction included due to bidirectional BLAST with S. cerevisiae gene, collapsed lipid metabolism

387. lysoPA phosphatase, vacuolar membrane, EC 3.1.3.4, 3.1.3.81
   H2O + 1-acyl-sn-glycerol 3-phosphate -> phosphate + 1-monoglyceride  (vacuolar membrane)
   Genes: YALI0B14531g
   Evidence: PMID 22345606
   Note: Reaction included due to bidirectional BLAST with S. cerevisiae gene, collapsed lipid metabolism

388. PC phospholipase A2, lipid particle, EC 3.1.1.3
   H2O + phosphatidylcholine -> H+ + fatty acid + 1-acylglycerophosphocholine  (lipid particle)
   Genes: YALI0F10010g
   Evidence: PMID 22345606
   Note: Reaction included due to bidirectional BLAST with S. cerevisiae gene, collapsed lipid metabolism

389. PE phospholipase A2, lipid particle, EC 3.1.1.3
   H2O + phosphatidylethanolamine -> H+ + fatty acid + 1-acylglycerophosphoethanolamine  (lipid particle)
   Genes: YALI0F10010g
   Evidence: PMID 22345606
   Note: Reaction included due to bidirectional BLAST with S. cerevisiae gene, collapsed lipid metabolism

390. asparagine synthase (glutamine-hydrolysing), EC 6.3.5.4
   ATP + H2O + L-aspartate + L-glutamine -> AMP + diphosphate + H+ + L-asparagine + L-glutamate  (cytoplasm)
   Genes: YALI0A13387g
   Evidence: PMID 9881155
   KEGG R00578
   Note: Reaction included due to orthology and bidirectional BLAST with S. cerevisiae gene, added by getModelFromHomology

391. L-asparaginase, EC 3.5.1.1
   H2O + L-asparagine <-> ammonium + L-aspartate  (cytoplasm)
   Evidence: PMID 8026756
   Note: Added via addRxnsGenesMets()

392. aspartate kinase, EC 2.7.2.4
   ATP + L-aspartate -> 4-phospho-L-aspartate + ADP  (cytoplasm)
   Genes: YALI0D11704g
   Evidence: PMID 9315655
   KEGG R00480
   Note: Reaction included due to orthology and bidirectional BLAST with S. cerevisiae gene, added by getModelFromHomology

393. aspartate-semialdehyde dehydrogenase, EC 1.2.1.11
   4-phospho-L-aspartate + H+ + NADPH -> L-aspartate 4-semialdehyde + NADP(+) + phosphate  (cytoplasm)
   Genes: YALI0D13596g
   Evidence: PMID 2570346
   KEGG R02291
   Note: Reaction included due to orthology and bidirectional BLAST with S. cerevisiae gene, added by getModelFromHomology

394. homoserine dehydrogenase (NADH), EC 1.1.1.3
   H+ + L-aspartate 4-semialdehyde + NADH -> L-homoserine + NAD  (cytoplasm)
   Genes: YALI0D01089g
   Evidence: PMID 8500624, 11341914
   KEGG R01775
   Note: Reaction included due to orthology and bidirectional BLAST with S. cerevisiae gene, added by getModelFromHomology

395. homoserine kinase, EC 2.7.1.39
   ATP + L-homoserine -> ADP + H+ + O-phospho-L-homoserine  (cytoplasm)
   Genes: YALI0F13453g
   Evidence: PMID 8973190
   KEGG R01771
   Note: Reaction included due to orthology and bidirectional BLAST with S. cerevisiae gene, added by getModelFromHomology

396. threonine synthase, EC 4.2.3.1
   H2O + O-phospho-L-homoserine -> L-threonine + phosphate  (cytoplasm)
   Genes: YALI0F23221g
   Evidence: PMID 8082795
   KEGG R01466
   Note: Reaction included due to bidirectional BLAST with S. cerevisiae gene, added by getModelFromHomology

397. L-threonine deaminase, EC 4.3.1.17, 4.3.1.19
   L-threonine -> 2-oxobutanoate + ammonium  (cytoplasm)
   Genes: YALI0E10307g
   Evidence: PMID 1628804
   Note: Reaction included due to bidirectional BLAST with S. cerevisiae gene, added by getModelFromHomology

398. threonine aldolase, EC 4.1.2.48
   L-threonine -> acetaldehyde + L-glycine  (cytoplasm)
   Genes: YALI0A21417g
   Evidence: PMID 9151955
   KEGG R00751
   Note: Reaction included due to orthology and bidirectional BLAST with S. cerevisiae gene, added by getModelFromHomology

399. homoserine dehydrogenase (NADP), EC 1.1.1.3
   H+ + L-aspartate 4-semialdehyde + NADPH -> L-homoserine + NADP(+)  (cytoplasm)
   Genes: YALI0D01089g
   Evidence: PMID 8500624
   KEGG R01775
   Note: Reaction included due to orthology and bidirectional BLAST with S. cerevisiae gene, added by getModelFromHomology

400. glycerol-3-phosphate dehydrogenase (fad), EC 1.1.5.3
   FAD + glycerol 3-phosphate -> dihydroxyacetone phosphate + FADH2  (mitochondrion)
   Genes: YALI0B13970g
   KEGG R00848
   Note: Reaction included due to orthology and bidirectional BLAST with S. cerevisiae gene, added by getModelFromHomology

401. glycerol-3-phosphate dehydrogenase (NAD), EC 1.1.1.8
   dihydroxyacetone phosphate + H+ + NADH -> glycerol 3-phosphate + NAD  (mitochondrion)
   Genes: YALI0B02948g
   KEGG R00842
   Note: Reaction included due to orthology and bidirectional BLAST with S. cerevisiae gene, added by getModelFromHomology

Subsystem: Biosynthesis of secondary metabolites